Model Exported from COBRA Toolbox (kelseymbLAB/Chang-Lab-Protocols): Histidine Metabolism
Organism: an organism or community that the file does not name
3 reactions and 4 genes.

- H2O + 1-(5-Phosphoribosyl)-ATP -> Diphosphate + H+ + 1-(5-Phosphoribosyl)-AMP in the cytosol. Phosphoribosyl-ATP pyrophosphatase (EC 3.6.1.31), encoded by A0A7S7FLX1 or A0A7S7FLT8.
- ATP + Alpha-D-Ribose 5-phosphate -> AMP + H+ + 5-Phospho-alpha-D-ribose 1-diphosphate in the cytosol. Phosphoribosylpyrophosphate synthetase (EC 2.7.6.1), encoded by A0A7S7FSI8.
- H2O + L-Histidinol phosphate -> Phosphate + L-Histidinol in the cytosol. Histidinol-phosphatase, cytosol (EC 3.1.3.15), encoded by A0A7S7JG37.

Genes: A0A7S7FLX1, A0A7S7FLT8, A0A7S7FSI8, A0A7S7JG37